One subsystem of blankName (saracardoso/Metabolic_Models), a genome-scale metabolic model of Homo sapiens: 242 reactions (part 2 of 2).

- H+ + 2 H2O + Lysyl-Arginyl-Leucine → arginine + leucine + lysine in the cytosol. Metabolism (Formation/Degradation) of LysArgLeu, no gene assigned. Closed in the default model.
- 2 H2O + Lysyl-Cysteinyl-Histidine → cysteine + histidine + lysine in the cytosol. Metabolism (Formation/Degradation) of LysCysHis, no gene assigned. Closed in the default model.
- 2 H2O + Lysyl-Glutaminyl-Phenylalanine → glutamine + lysine + phenylalanine in the cytosol. Metabolism (Formation/Degradation) of LysGlnPhe, no gene assigned. Closed in the default model.
- 2 H2O + Lysyl-Glutamyl-Glutamate → 2 glutamate + lysine in the cytosol. Metabolism (Formation/Degradation) of LysGluGlu, no gene assigned. Closed in the default model.
- 2 H2O + Lysyl-Lysyl-Lysine → 3 lysine in the cytosol. Metabolism (Formation/Degradation) of LysLysLys, no gene assigned. Closed in the default model.
- 2 H2O + Lysyl-Phenylalanyl-Isoleucine → isoleucine + lysine + phenylalanine in the cytosol. Metabolism (Formation/Degradation) of LysPheIle, no gene assigned. Closed in the default model.
- 2 H2O + Lysyl-Tryptophanyl-Arginine → arginine + lysine + tryptophan in the cytosol. Metabolism (Formation/Degradation) of LysTrpArg, no gene assigned. Closed in the default model.
- 2 H2O + Lysyl-Tyrosyl-Isoleucine → isoleucine + lysine + tyrosine in the cytosol. Metabolism (Formation/Degradation) of LystyrIle, no gene assigned. Closed in the default model.
- 2 H2O + Lysyl-Valyl-Phenylalanine → lysine + phenylalanine + valine in the cytosol. Metabolism (Formation/Degradation) of LysValPhe, no gene assigned. Closed in the default model.
- 2 H2O + Lysyl-Valyl-Tryptophan → lysine + tryptophan + valine in the cytosol. Metabolism (Formation/Degradation) of LysValTrp, no gene assigned. Closed in the default model.
- 2 H2O + Methionyl-Arginyl-Leucine → arginine + leucine + methionine in the cytosol. Metabolism (Formation/Degradation) of MetArgLeu, no gene assigned. Closed in the default model.
- 2 H2O + Methionyl-Asparaginyl-Tyrosine → asparagine + methionine + tyrosine in the cytosol. Metabolism (Formation/Degradation) of MetAsntyr, no gene assigned. Closed in the default model.
- 2 H2O + Methionyl-Glutaminyl-Tyrosine → glutamine + methionine + tyrosine in the cytosol. Metabolism (Formation/Degradation) of MetGlntyr, no gene assigned. Closed in the default model.
- 2 H2O + Methionyl-Glycyl-Arginine → arginine + glycine + methionine in the cytosol. Metabolism (Formation/Degradation) of MetGlyArg, no gene assigned. Closed in the default model.
- 2 H2O + Methionyl-Histidyl-Lysine → histidine + lysine + methionine in the cytosol. Metabolism (Formation/Degradation) of MetHisLys, no gene assigned. Closed in the default model.
- 2 H2O + Methionyl-Methionyl-Isoleucine → isoleucine + 2 methionine in the cytosol. Metabolism (Formation/Degradation) of MetMetIle, no gene assigned. Closed in the default model.
- 2 H2O + Methionyl-Phenylalanyl-Arginine → arginine + methionine + phenylalanine in the cytosol. Metabolism (Formation/Degradation) of MetPheArg, no gene assigned. Closed in the default model.
- 2 H2O + Methionyl-Tryptophanyl-Phenylalanine → methionine + phenylalanine + tryptophan in the cytosol. Metabolism (Formation/Degradation) of MetTrpPhe, no gene assigned. Closed in the default model.
- 2 H2O + Phenylalanyl-Asparaginyl-Methionine → asparagine + methionine + phenylalanine in the cytosol. Metabolism (Formation/Degradation) of PheAsnMet, no gene assigned. Closed in the default model.
- H2O + Phenylalanyl-Aspartate → aspartate + phenylalanine in the cytosol. Metabolism (Formation/Degradation) of PheAsp, no gene assigned. Closed in the default model.
- 2 H2O + Phenylalanyl-Glutaminyl-Phenylalanine → glutamine + 2 phenylalanine in the cytosol. Metabolism (Formation/Degradation) of PheGlnPhe, no gene assigned. Closed in the default model.
- H2O + Phenylalanyl-Leucine → leucine + phenylalanine in the cytosol. Metabolism (Formation/Degradation) of PheLeu, no gene assigned. Closed in the default model.
- 2 H2O + Phenylalanyl-Leucyl-Aspartate → aspartate + leucine + phenylalanine in the cytosol. Metabolism (Formation/Degradation) of PheLeuAsp, no gene assigned. Closed in the default model.
- 2 H2O + Phenylalanyl-Leucyl-Histidine → histidine + leucine + phenylalanine in the cytosol. Metabolism (Formation/Degradation) of PheLeuHis, no gene assigned. Closed in the default model.
- 2 H2O + Phenylalanyl-Lysyl-Alanine → alanine + lysine + phenylalanine in the cytosol. Metabolism (Formation/Degradation) of PheLysAla, no gene assigned. Closed in the default model.
- 2 H2O + Phenylalanyl-Lysyl-Proline → lysine + phenylalanine + proline in the cytosol. Metabolism (Formation/Degradation) of PheLysPro, no gene assigned. Closed in the default model.
- H2O + Phenylalanyl-Phenylalanine → 2 phenylalanine in the cytosol. Metabolism (Formation/Degradation) of PhePhe, no gene assigned. Closed in the default model.
- 2 H2O + Phenylalanyl-Phenylalaninyl-Asparagine → asparagine + 2 phenylalanine in the cytosol. Metabolism (Formation/Degradation) of PhePheAsn, no gene assigned. Closed in the default model.
- 2 H2O + Phenylalanyl-Phenylalaninyl-Threonine → 2 phenylalanine + threonine in the cytosol. Metabolism (Formation/Degradation) of PhePheThr, no gene assigned. Closed in the default model.
- 2 H2O + Phenylalanyl-Prolyl-Arginine → arginine + phenylalanine + proline in the cytosol. Metabolism (Formation/Degradation) of PheProArg, no gene assigned. Closed in the default model.
- 2 H2O + Phenylalanyl-Seryl-Tryptophan → phenylalanine + serine + tryptophan in the cytosol. Metabolism (Formation/Degradation) of PheSerTrp, no gene assigned. Closed in the default model.
- 2 H2O + Phenylalanyl-Threonyl-Lysine → lysine + phenylalanine + threonine in the cytosol. Metabolism (Formation/Degradation) of PheThrLys, no gene assigned. Closed in the default model.
- 2 H2O + Phenylalanyl-Tryptophanyl-Leucine → leucine + phenylalanine + tryptophan in the cytosol. Metabolism (Formation/Degradation) of PheTrpLeu, no gene assigned. Closed in the default model.
- H2O + Phenylalanyl-Tyrosine → phenylalanine + tyrosine in the cytosol. Metabolism (Formation/Degradation) of Phetyr, no gene assigned. Closed in the default model.
- 2 H2O + Phenylalanyl-Tyrosinyl-Glutamine → glutamine + phenylalanine + tyrosine in the cytosol. Metabolism (Formation/Degradation) of PhetyrGln, no gene assigned. Closed in the default model.
- 2 H2O + Phenylalanyl-Tyrosinyl-Lysine → lysine + phenylalanine + tyrosine in the cytosol. Metabolism (Formation/Degradation) of PhetyrLys, no gene assigned. Closed in the default model.
- 2 H2O + Prolyl-Arginyl-Aspartate → arginine + aspartate + proline in the cytosol. Metabolism (Formation/Degradation) of ProArgAsp, no gene assigned. Closed in the default model.
- 2 H2O + Prolyl-Arginyl-Cysteine → arginine + cysteine + proline in the cytosol. Metabolism (Formation/Degradation) of ProArgCys, no gene assigned. Closed in the default model.
- 2 H2O + Prolyl-Asparaginyl-Cysteine → asparagine + cysteine + proline in the cytosol. Metabolism (Formation/Degradation) of ProAsnCys, no gene assigned. Closed in the default model.
- H2O + Prolyl-Cysteine → cysteine + proline in the cytosol. Metabolism (Formation/Degradation) of ProCys, no gene assigned. Closed in the default model.
- 2 H2O + Prolyl-Glutaminyl-Proline → glutamine + 2 proline in the cytosol. Metabolism (Formation/Degradation) of ProGlnPro, no gene assigned. Closed in the default model.
- 2 H2O + Prolyl-Glutamatsyl-Lysine → glutamate + lysine + proline in the cytosol. Metabolism (Formation/Degradation) of ProGluLys, no gene assigned. Closed in the default model.
- H2O + Prolyl-Histidine → histidine + proline in the cytosol. Metabolism (Formation/Degradation) of ProHis, no gene assigned. Closed in the default model.
- 2 H2O + Prolyl-Leucyl-Arginine → arginine + leucine + proline in the cytosol. Metabolism (Formation/Degradation) of ProLeuArg, no gene assigned. Closed in the default model.
- 2 H2O + Prolyl-Lysyl-Proline → lysine + 2 proline in the cytosol. Metabolism (Formation/Degradation) of ProLysPro, no gene assigned. Closed in the default model.
- H2O + Prolyl-Phenylalanine → phenylalanine + proline in the cytosol. Metabolism (Formation/Degradation) of ProPhe, no gene assigned. Closed in the default model.
- 2 H2O + Prolyl-Prolyl-Arginine → arginine + 2 proline in the cytosol. Metabolism (Formation/Degradation) of ProProArg, no gene assigned. Closed in the default model.
- 2 H2O + Prolyl-Prolyl-Proline → 3 proline in the cytosol. Metabolism (Formation/Degradation) of ProProPro, no gene assigned. Closed in the default model.
- 2 H2O + Prolyl-Tryptophanyl-Lysine → lysine + proline + tryptophan in the cytosol. Metabolism (Formation/Degradation) of ProTrpLys, no gene assigned. Closed in the default model.
- 2 H2O + Prolyl-Tryptophanyl-Threonine → proline + threonine + tryptophan in the cytosol. Metabolism (Formation/Degradation) of ProTrpThr, no gene assigned. Closed in the default model.
- 2 H2O + Prolyl-Valyl-Glutamine → glutamine + proline + valine in the cytosol. Metabolism (Formation/Degradation) of ProValGln, no gene assigned. Closed in the default model.
- 2 H2O + Seryl-Arginyl-Alanine → alanine + arginine + serine in the cytosol. Metabolism (Formation/Degradation) of SerArgAla, no gene assigned. Closed in the default model.
- 2 H2O + Seryl-Arginyl-Tryptophan → arginine + serine + tryptophan in the cytosol. Metabolism (Formation/Degradation) of SerArgTrp, no gene assigned. Closed in the default model.
- 2 H2O + Seryl-Cysteinyl-Arginine → arginine + cysteine + serine in the cytosol. Metabolism (Formation/Degradation) of SerCysArg, no gene assigned. Closed in the default model.
- 2 H2O + Seryl-Glycyl-Glutamate → glutamate + glycine + serine in the cytosol. Metabolism (Formation/Degradation) of SerGlyGlu, no gene assigned. Closed in the default model.
- 2 H2O + Seryl-Lysyl-Histidine → histidine + lysine + serine in the cytosol. Metabolism (Formation/Degradation) of SerLysHis, no gene assigned. Closed in the default model.
- 2 H2O + Seryl-Phenylalanyl-Lysine → lysine + phenylalanine + serine in the cytosol. Metabolism (Formation/Degradation) of SerPheLys, no gene assigned. Closed in the default model.
- 2 H2O + Seryl-Tryptophanyl-Histidine → histidine + serine + tryptophan in the cytosol. Metabolism (Formation/Degradation) of SerTrpHis, no gene assigned. Closed in the default model.
- 2 H2O + Threonyl-Arginyl-Tyrosine → arginine + threonine + tyrosine in the cytosol. Metabolism (Formation/Degradation) of ThrArgtyr, no gene assigned. Closed in the default model.
- 2 H2O + Threonyl-Asparaginyl-Tyrosine → asparagine + threonine + tyrosine in the cytosol. Metabolism (Formation/Degradation) of ThrAsntyr, no gene assigned. Closed in the default model.
- 2 H2O + Threonyl-Glutaminyl-Glutamate → glutamate + glutamine + threonine in the cytosol. Metabolism (Formation/Degradation) of ThrGlnGlu, no gene assigned. Closed in the default model.
- 2 H2O + Threonyl-Glutaminyl-Tyrosine → glutamine + threonine + tyrosine in the cytosol. Metabolism (Formation/Degradation) of ThrGlntyr, no gene assigned. Closed in the default model.
- 2 H2O + Threonyl-Histidinyl-Histidine → 2 histidine + threonine in the cytosol. Metabolism (Formation/Degradation) of ThrHisHis, no gene assigned. Closed in the default model.
- 2 H2O + Threonyl-Isoleucyl-Arginine → arginine + isoleucine + threonine in the cytosol. Metabolism (Formation/Degradation) of ThrIleArg, no gene assigned. Closed in the default model.
- 2 H2O + Threonyl-Methionyl-Arginine → arginine + methionine + threonine in the cytosol. Metabolism (Formation/Degradation) of ThrMetArg, no gene assigned. Closed in the default model.
- 2 H2O + Threonyl-Phenylalanyl-Arginine → arginine + phenylalanine + threonine in the cytosol. Metabolism (Formation/Degradation) of ThrPheArg, no gene assigned. Closed in the default model.
- 2 H2O + Threonyl-Seryl-Arginine → arginine + serine + threonine in the cytosol. Metabolism (Formation/Degradation) of ThrSerArg, no gene assigned. Closed in the default model.
- 2 H2O + Threonyl-Threonyl-Arginine → arginine + 2 threonine in the cytosol. Metabolism (Formation/Degradation) of ThrThrArg, no gene assigned. Closed in the default model.
- 2 H2O + Threonyl-Tyrosyl-Methionine → methionine + threonine + tyrosine in the cytosol. Metabolism (Formation/Degradation) of ThrtyrMet, no gene assigned. Closed in the default model.
- 2 H2O + Tryptophanyl-Alanyl-Proline → alanine + proline + tryptophan in the cytosol. Metabolism (Formation/Degradation) of TrpAlaPro, no gene assigned. Closed in the default model.
- 2 H2O + Tryptophanyl-Arginyl-Alanine → alanine + arginine + tryptophan in the cytosol. Metabolism (Formation/Degradation) of TrpArgAla, no gene assigned. Closed in the default model.
- 2 H2O + Tryptophanyl-Aspartyl-Aspartate → 2 aspartate + tryptophan in the cytosol. Metabolism (Formation/Degradation) of TrpAspAsp, no gene assigned. Closed in the default model.
- 2 H2O + Tryptophanyl-Glutaminyl-Glutamine → 2 glutamine + tryptophan in the cytosol. Metabolism (Formation/Degradation) of TrpGlnGln, no gene assigned. Closed in the default model.
- 2 H2O + Tryptophanyl-Glutamyl-Glycine → glutamate + glycine + tryptophan in the cytosol. Metabolism (Formation/Degradation) of TrpGluGly, no gene assigned. Closed in the default model.
- 2 H2O + Tryptophanyl-Glutamyl-Leucine → glutamate + leucine + tryptophan in the cytosol. Metabolism (Formation/Degradation) of TrpGluLeu, no gene assigned. Closed in the default model.
- 2 H2O + Tryptophanyl-Glutamyl-Proline → glutamate + proline + tryptophan in the cytosol. Metabolism (Formation/Degradation) of TrpGluPro, no gene assigned. Closed in the default model.
- 2 H2O + Tryptophanyl-Glutamyl-Tyrosine → glutamate + tryptophan + tyrosine in the cytosol. Metabolism (Formation/Degradation) of TrpGlutyr, no gene assigned. Closed in the default model.
- 2 H2O + Tryptophanyl-Glycyl-Valine → glycine + tryptophan + valine in the cytosol. Metabolism (Formation/Degradation) of TrpGlyVal, no gene assigned. Closed in the default model.
- 2 H2O + Tryptophanyl-Histidyl-Methionine → histidine + methionine + tryptophan in the cytosol. Metabolism (Formation/Degradation) of TrpHisMet, no gene assigned. Closed in the default model.
- 2 H2O + Tryptophanyl-Isoleucyl-Lysine → isoleucine + lysine + tryptophan in the cytosol. Metabolism (Formation/Degradation) of TrpIleLys, no gene assigned. Closed in the default model.
- 2 H2O + Tryptophanyl-Isoleucyl-Tryptophan → isoleucine + 2 tryptophan in the cytosol. Metabolism (Formation/Degradation) of TrpIleTrp, no gene assigned. Closed in the default model.
- 2 H2O + Tryptophanyl-Leucyl-Valine → leucine + tryptophan + valine in the cytosol. Metabolism (Formation/Degradation) of TrpLeuVal, no gene assigned. Closed in the default model.
- H2O + Tryptophanyl-Lysine → lysine + tryptophan in the cytosol. Metabolism (Formation/Degradation) of TrpLys, no gene assigned. Closed in the default model.
- 2 H2O + Tryptophanyl-Methionyl-Arginine → arginine + methionine + tryptophan in the cytosol. Metabolism (Formation/Degradation) of TrpMetArg, no gene assigned. Closed in the default model.
- 2 H2O + Tryptophanyl-Methionyl-Valine → methionine + tryptophan + valine in the cytosol. Metabolism (Formation/Degradation) of TrpMetVal, no gene assigned. Closed in the default model.
- H2O + Tryptophanyl-Phenylalanine → phenylalanine + tryptophan in the cytosol. Metabolism (Formation/Degradation) of TrpPhe, no gene assigned. Closed in the default model.
- 2 H2O + Tryptophanyl-Prolyl-Leucine → leucine + proline + tryptophan in the cytosol. Metabolism (Formation/Degradation) of TrpProLeu, no gene assigned. Closed in the default model.
- 2 H2O + Tryptophanyl-Prolyl-Valine → proline + tryptophan + valine in the cytosol. Metabolism (Formation/Degradation) of TrpProVal, no gene assigned. Closed in the default model.
- 2 H2O + Tryptophanyl-Seryl-Tyrosine → serine + tryptophan + tyrosine in the cytosol. Metabolism (Formation/Degradation) of TrpSertyr, no gene assigned. Closed in the default model.
- 2 H2O + Tryptophanyl-Threonyl-Glutamate → glutamate + threonine + tryptophan in the cytosol. Metabolism (Formation/Degradation) of TrpThrGlu, no gene assigned. Closed in the default model.
- 2 H2O + Tryptophanyl-Threonyl-Isoleucine → isoleucine + threonine + tryptophan in the cytosol. Metabolism (Formation/Degradation) of TrpThrIle, no gene assigned. Closed in the default model.
- 2 H2O + Tryptophanyl-Threonyl-Tyrosine → threonine + tryptophan + tyrosine in the cytosol. Metabolism (Formation/Degradation) of TrpThrtyr, no gene assigned. Closed in the default model.
- 2 H2O + Tryptophanyl-Tyrosyl-Glutamine → glutamine + tryptophan + tyrosine in the cytosol. Metabolism (Formation/Degradation) of TrptyrGln, no gene assigned. Closed in the default model.
- 2 H2O + Tryptophanyl-Tyrosyl-Tyrosine → tryptophan + 2 tyrosine in the cytosol. Metabolism (Formation/Degradation) of Trptyrtyr, no gene assigned. Closed in the default model.
- 2 H2O + Tryptophanyl-Valyl-Aspartate → aspartate + tryptophan + valine in the cytosol. Metabolism (Formation/Degradation) of TrpValAsp, no gene assigned. Closed in the default model.
- H2O + Tyrosyl-Alanine → alanine + tyrosine in the cytosol. Metabolism (Formation/Degradation) of TyrAla, no gene assigned. Closed in the default model.
- 2 H2O + Tyrosyl-Alaninyl-Phenylalanine → alanine + phenylalanine + tyrosine in the cytosol. Metabolism (Formation/Degradation) of TyrAlaPhe, no gene assigned. Closed in the default model.
- 2 H2O + Tyrosyl-Arginyl-Glutamate → arginine + glutamate + tyrosine in the cytosol. Metabolism (Formation/Degradation) of TyrArgGlu, no gene assigned. Closed in the default model.
- 2 H2O + Tyrosyl-Arginyl-Serine → arginine + serine + tyrosine in the cytosol. Metabolism (Formation/Degradation) of TyrArgSer, no gene assigned. Closed in the default model.
- 2 H2O + Tyrosyl-Aspartyl-Arginine → arginine + aspartate + tyrosine in the cytosol. Metabolism (Formation/Degradation) of TyrAspArg, no gene assigned. Closed in the default model.
- 2 H2O + Tyrosyl-Cysteinyl-Glycine → cysteine + glycine + tyrosine in the cytosol. Metabolism (Formation/Degradation) of TyrCysGly, no gene assigned. Closed in the default model.
- 2 H2O + Tyrosyl-Cysteinyl-Threonine → cysteine + threonine + tyrosine in the cytosol. Metabolism (Formation/Degradation) of TyrCysThr, no gene assigned. Closed in the default model.
- H2O + Tyrosyl-Glutamate → glutamate + tyrosine in the cytosol. Metabolism (Formation/Degradation) of TyrGlu, no gene assigned. Closed in the default model.
- 2 H2O + Tyrosyl-Leucyl-Arginine → arginine + leucine + tyrosine in the cytosol. Metabolism (Formation/Degradation) of TyrLeuArg, no gene assigned. Closed in the default model.
- 2 H2O + Tyrosyl-Phenylalanyl-Tyrosine → phenylalanine + 2 tyrosine in the cytosol. Metabolism (Formation/Degradation) of TyrPhetyr, no gene assigned. Closed in the default model.
- H2O + Tyrosyl-Threonine → threonine + tyrosine in the cytosol. Metabolism (Formation/Degradation) of TyrThr, no gene assigned. Closed in the default model.
- 2 H2O + Tyrosyl-Tryptophanyl-Phenylalanine → phenylalanine + tryptophan + tyrosine in the cytosol. Metabolism (Formation/Degradation) of TyrTrpPhe, no gene assigned. Closed in the default model.
- H2O + Tyrosyl-Tyrosine → 2 tyrosine in the cytosol. Metabolism (Formation/Degradation) of Tyrtyr, no gene assigned. Closed in the default model.
- 2 H2O + Tyrosyl-Valyl-Methionine → methionine + tyrosine + valine in the cytosol. Metabolism (Formation/Degradation) of TyrValMet, no gene assigned. Closed in the default model.
- 2 H2O + Valyl-Arginyl-Glycine → arginine + glycine + valine in the cytosol. Metabolism (Formation/Degradation) of ValArgGly, no gene assigned. Closed in the default model.
- 2 H2O + Valyl-Histidyl-Asparagine → asparagine + histidine + valine in the cytosol. Metabolism (Formation/Degradation) of ValHisAsn, no gene assigned. Closed in the default model.
- 2 H2O + Valyl-Leucyl-Phenylalanine → leucine + phenylalanine + valine in the cytosol. Metabolism (Formation/Degradation) of ValLeuPhe, no gene assigned. Closed in the default model.
- 2 H2O + Valyl-Lysyl-Tyrosine → lysine + tyrosine + valine in the cytosol. Metabolism (Formation/Degradation) of ValLystyr, no gene assigned. Closed in the default model.
- 2 H2O + Valyl-Phenylalanyl-Arginine → arginine + phenylalanine + valine in the cytosol. Metabolism (Formation/Degradation) of ValPheArg, no gene assigned. Closed in the default model.
- 2 H2O + Valyl-Prolyl-Tryptophan → proline + tryptophan + valine in the cytosol. Metabolism (Formation/Degradation) of ValProTrp, no gene assigned. Closed in the default model.
- 2 H2O + Valyl-Seryl-Arginine → arginine + serine + valine in the cytosol. Metabolism (Formation/Degradation) of ValSerArg, no gene assigned. Closed in the default model.
- 2 H2O + Valyl-Tryptophanyl-Phenylalanine → phenylalanine + tryptophan + valine in the cytosol. Metabolism (Formation/Degradation) of ValTrpPhe, no gene assigned. Closed in the default model.
- 2 H2O + Valyl-Tryptophanyl-Valine → tryptophan + 2 valine in the cytosol. Metabolism (Formation/Degradation) of ValTrpVal, no gene assigned. Closed in the default model.
- H2O + Valyl-Valine → 2 valine in the cytosol. Metabolism (Formation/Degradation) of ValVal, no gene assigned. Closed in the default model.
- 2 H2O + Tryptophanyl-Glycyl-Aspartate → aspartate + glycine + tryptophan in the cytosol. Metabolism (Formation/Degradation) of TrpGlyAsp, no gene assigned. Closed in the default model.

Subsystem: Peptide metabolism